glyoxylate cycle in an organism or community that the file does not name
Subsystem of GCA_010120595.1 (dienerlab/2026_strain_course), a genome-scale metabolic model of an organism or community that the file does not name. It holds 8 reactions and 2 genes.

1. acetyl-CoA:oxaloacetate C-acetyltransferase (thioester-hydrolysing), EC 2.3.3.3, 2.3.3.16, 2.3.3.1
   H2O + Acetyl-CoA + Oxaloacetate => H+ + CoA + Citrate  (cytosol)
   Genes: CP038020_1_1811

2. citrate hydroxymutase, EC 4.2.1.3
   Citrate <=> Isocitrate  (cytosol)
   Genes: CP038020_1_1812

3. isocitrate hydro-lyase (cis-aconitate-forming), EC 4.2.1.3
   Isocitrate <=> H2O + cis-Aconitate  (cytosol)
   Genes: CP038020_1_1812

4. citrate hydro-lyase (cis-aconitate-forming), EC 4.2.1.3
   Citrate <=> H2O + cis-Aconitate  (cytosol)
   Genes: CP038020_1_1812

5. isocitrate hydro-lyase (cis-aconitate-forming), EC 4.2.1.3
   D-threo-Isocitric acid <=> H2O + cis-Aconitate  (cytosol)
   Genes: CP038020_1_1812

6. isocitrate hydro-lyase (cis-aconitate-forming), EC 4.2.1.3
   D-erythro-Isocitric acid <=> H2O + cis-Aconitate  (cytosol)
   Genes: CP038020_1_1812

7. citrate hydroxymutase, EC 4.2.1.3
   Citrate <=> D-threo-Isocitric acid  (cytosol)
   Genes: CP038020_1_1812

8. citrate hydroxymutase, EC 4.2.1.3
   Citrate <=> D-erythro-Isocitric acid  (cytosol)
   Genes: CP038020_1_1812